Phenylalanine, tyrosine and tryptophan biosynthesis in Homo sapiens
Subsystem of HepG2model (SysBioChalmers/EnzymeConstrained_humanModels), a genome-scale metabolic model of Homo sapiens. It holds 84 reactions and 65 genes.

1. HMR_3940, EC 1.14.16.1
   O2 + phenylalanine + tetrahydrobiopterin => dihydrobiopterin + H2O + tyrosine  (cytosol)
   Genes: PAH

2. HMR_6768, EC 2.6.1.1, 2.6.1.5, 2.6.1.57
   AKG + tyrosine => 4-hydroxyphenylpyruvate + glutamate  (cytosol)
   Genes: GOT1 or GOT2 or TAT

3. HMR_6772, EC 1.13.11.27
   4-hydroxyphenylpyruvate + O2 => CO2 + homogentisate  (cytosol)
   Genes: HPD

4. HMR_6774, EC 1.13.11.5
   homogentisate + O2 => 4-maleylacetoacetate  (cytosol)
   Genes: HGD

5. HMR_6776, EC 5.2.1.2
   4-maleylacetoacetate => fumarylacetoacetate  (cytosol)
   Genes: GSTZ1

6. HMR_6778, EC 3.7.1.2
   fumarylacetoacetate + H2O => acetoacetate + fumarate  (cytosol)
   Genes: FAH

7. (R)-4-Hydroxyphenyllactate Dehydrogenase (HMR_6782), EC 1.1.1.222, 1.1.1.237
   4-hydroxyphenylpyruvate + H+ + NADH => 4-hydroxyphenyllactate + NAD+  (cytosol)

8. HMR_6783
   4-hydroxyphenyllactate + H2O => 4-coumarate + 4 H+  (cytosol)

9. HMR_6784, EC 6.2.1.12
   4-coumarate + ATP + CoA => 4-coumaroyl-CoA + AMP + PPi  (cytosol)

10. HMR 6785 (HMR_6785)
   4-coumaroyl-CoA + CoA + H2O + NAD+ => 4-hydroxybenzoyl-CoA + acetyl-CoA + H+ + NADH  (cytosol)

11. 4-Hydroxybenzoyl Coenzyme A Hydrolase (HMR_6786), EC 3.1.2.23
   4-hydroxybenzoyl-CoA + H2O => 4-hydroxybenzoate + CoA  (cytosol)

12. HMR_4222, EC 2.6.1.7
   4-hydroxy-2-quinolinecarboxylic acid + glutamate + H2O <=> AKG + kynurenine  (cytosol)
   Genes: AADAT or KYAT3 or KYAT1

13. HMR_4244, EC 2.6.1.7
   3-hydroxy-L-kynurenine + AKG => 4-(2-amino-3-hydroxyphenyl)-2,4-dioxobutanoate + glutamate  (cytosol)
   Genes: AADAT or KYAT3 or KYAT1

14. HMR_4246, EC 2.6.1.7
   3-hydroxy-L-kynurenine + AKG <=> glutamate + H2O + xanthurenate  (cytosol)
   Genes: AADAT or KYAT3 or KYAT1

15. HMR_6787, EC 4.1.1.28
   tyrosine => CO2 + tyramine  (cytosol)
   Genes: DDC

16. HMR_6788, EC 2.1.1.49, 2.1.1.6
   SAM + tyramine => N-methyltyramine + SAH  (cytosol)
   Genes: COMT or LRRC51

17. HMR_6789, EC 1.4.3.4, 1.4.3.21
   H2O + O2 + tyramine => 4-hydroxyphenylacetaldehyde + H2O2 + NH3  (cytosol)
   Genes: MAOB or AOC3 or MAOA

18. HMR_6790, EC 1.2.1.5
   4-hydroxyphenylacetaldehyde + H2O + NAD+ => 4-hydroxyphenylacetate + H+ + NADH  (cytosol)
   Genes: ALDH3B1 or ALDH3A1

19. HMR_6791, EC 1.2.1.5
   4-hydroxyphenylacetaldehyde + H2O + NADP+ => 4-hydroxyphenylacetate + H+ + NADPH  (cytosol)
   Genes: ALDH3B1 or ALDH3A1

20. HMR_4214, EC 1.13.11.11, 1.13.11.52
   O2 + tryptophan => L-formylkynurenine  (cytosol)
   Genes: IDO1 or TDO2 or IDO2

21. HMR_4216, EC 3.5.1.49, 3.5.1.9
   H2O + L-formylkynurenine => formate + kynurenine  (cytosol)
   Genes: AFMID

22. HMR_4225, EC 3.7.1.3
   3-hydroxy-L-kynurenine + H2O => 3-hydroxyanthranilate + alanine  (cytosol)
   Genes: KYNU

23. HMR_4242, EC 1.3.8.6
   glutaryl-CoA + ubiquinone => CO2 + crotonyl-CoA + ubiquinol  (mitochondria)
   Genes: GCDH

24. HMR_4243, EC 1.3.8.6
   FAD + glutaryl-CoA => CO2 + crotonyl-CoA + FADH2  (mitochondria)
   Genes: GCDH

25. HMR_6707, EC 4.1.1.28
   tryptophan => CO2 + tryptamine  (cytosol)
   Genes: DDC

26. HMR_6713, EC 1.4.3.4, 1.4.3.22
   H2O + O2 + tryptamine => H2O2 + indole-3-acetaldehyde + NH3  (cytosol)
   Genes: MAOB or MAOA

27. HMR_6714, EC 1.2.1.3
   H2O + indole-3-acetaldehyde + NAD+ => H+ + indoleacetate + NADH  (cytosol)
   Genes: ALDH3A2 or ALDH2 or ALDH1B1 or ALDH9A1 or ALDH7A1

28. HMR_6715, EC 2.1.1.6
   indoleacetate + SAM => methyl-indole-3-acetate + SAH  (cytosol)
   Genes: COMT or LRRC51

29. HMR_6716, EC 1.13.11.52
   5-hydroxy-L-tryptophan + O2 => 5-hydroxy-N-formylkynurenine  (cytosol)
   Genes: IDO1 or IDO2

30. HMR_6717, EC 3.5.1.9
   5-hydroxy-N-formylkynurenine + H2O => 5-hydroxykynurenine + formate  (cytosol)
   Genes: AFMID

31. HMR_6718, EC 4.1.1.28
   5-hydroxykynurenine => 5-hydroxykynurenamine + CO2  (cytosol)
   Genes: DDC

32. HMR_6719, EC 1.4.3.4
   5-hydroxykynurenamine + O2 => 4,6-dihydroxyquinoline + H2O2 + NH3  (cytosol)
   Genes: MAOB or MAOA

33. HMR_6730, EC 2.1.1.6
   L-dopa + SAM => 3-O-methyldopa + SAH  (cytosol)
   Genes: COMT or LRRC51

34. HMR_6731, EC 4.1.1.28
   L-dopa => CO2 + dopamine  (cytosol)
   Genes: DDC

35. HMR_6734
   H2O + salsolinol <=> acetaldehyde + dopamine  (cytosol)

36. HMR_6738
   H2O + salsolinol-1-carboxylate <=> dopamine + pyruvate  (cytosol)

37. HMR_6758, EC 1.4.3.4, 1.4.3.6, 1.4.3.21, 1.4.3.22
   dopamine + H2O + O2 => 3,4-dihydroxyphenylacetaldehyde + H2O2 + NH3  (cytosol)
   Genes: MAOB or AOC3 or MAOA

38. HMR_6760, EC 1.2.1.5
   3,4-dihydroxyphenylacetaldehyde + H2O + NAD+ => 3,4-dihydroxyphenylacetate + H+ + NADH  (cytosol)
   Genes: ALDH3B1 or ALDH3A1

39. HMR_6762, EC 2.1.1.6
   3,4-dihydroxyphenylacetate + SAM => homovanillate + SAH  (cytosol)
   Genes: COMT or LRRC51

40. HMR_6761, EC 1.2.1.5
   3,4-dihydroxyphenylacetaldehyde + H2O + NADP+ => 3,4-dihydroxyphenylacetate + H+ + NADPH  (cytosol)
   Genes: ALDH3B1 or ALDH3A1

41. HMR_6763, EC 2.1.1.6
   dopamine + SAM => 3-methoxytyramine + SAH  (cytosol)
   Genes: COMT or LRRC51

42. HMR_6764, EC 1.4.3.4
   3-methoxytyramine + H2O + O2 => 3-methoxy-4-hydroxyphenylacetaldehyde + H2O2 + NH3  (cytosol)
   Genes: MAOB or MAOA

43. HMR_6766, EC 1.2.1.5
   3-methoxy-4-hydroxyphenylacetaldehyde + H2O + NAD+ => H+ + homovanillate + NADH  (cytosol)
   Genes: ALDH3B1 or ALDH3A1

44. HMR_6767, EC 1.2.1.5
   3-methoxy-4-hydroxyphenylacetaldehyde + H2O + NADP+ => H+ + homovanillate + NADPH  (cytosol)
   Genes: ALDH3B1 or ALDH3A1

45. HMR_6808, EC 1.11.1.7
   dopamine + H2O2 <=> dopamine-O-quinone + 2 H2O  (cytosol)
   Genes: PRDX6

46. HMR_6813, EC 1.11.1.7, 1.11.1.8, 1.11.2.2
   dopaminochrome + 2 H+ + H2O <=> dopamine-O-quinone + H2O2  (cytosol)
   Genes: PRDX6

47. HMR_6736, EC 2.1.1.6
   salsolinol + SAM => N-methylsalsolinol + SAH  (cytosol)
   Genes: COMT or LRRC51

48. HMR_6740, EC 4.1.1.28
   salsolinol-1-carboxylate => 1,2-dehydrosalsolinol + CO2 + 2 H+  (cytosol)
   Genes: DDC

49. HMR_6745, EC 1.4.3.4
   adrenaline + H2O + O2 => 3,4-dihydroxymandelaldehyde + H2O2 + methylamine  (cytosol)
   Genes: MAOB or MAOA

50. HMR_6753, EC 1.2.1.5
   3,4-dihydroxymandelaldehyde + H2O + NAD+ => 3,4-dihydroxymandelate + H+ + NADH  (cytosol)
   Genes: ALDH3B1 or ALDH3A1

51. Catechol O-Methyltransferase (HMR_6755), EC 2.1.1.6
   3,4-dihydroxymandelate + SAM <=> SAH + vanillylmandelate  (cytosol)
   Genes: COMT or LRRC51

52. HMR_6754, EC 1.2.1.5
   3,4-dihydroxymandelaldehyde + H2O + NADP+ => 3,4-dihydroxymandelate + H+ + NADPH  (cytosol)
   Genes: ALDH3B1 or ALDH3A1

53. HMR_6756, EC 1.1.1.1
   3,4-dihydroxymandelaldehyde + H+ + NADH <=> 3,4-dihydroxyphenylethyleneglycol + NAD+  (cytosol)
   Genes: ADHFE1 or ADH6 or ADH5 or ADH4

54. HMR_6746, EC 2.1.1.6
   adrenaline + SAM => L-metanephrine + SAH  (cytosol)
   Genes: COMT or LRRC51

55. L-Metanephrine:Oxygen Oxidoreductase (Deaminating) (Flavin-Containing) (HMR_6747), EC 1.4.3.4
   H2O + L-metanephrine + O2 => 3-methoxy-4-hydroxyphenylglycolaldehyde + H2O2 + methylamine  (cytosol)
   Genes: MAOB or MAOA

56. HMR_6748, EC 1.2.1.5
   3-methoxy-4-hydroxyphenylglycolaldehyde + H2O + NAD+ => H+ + NADH + vanillylmandelate  (cytosol)
   Genes: ALDH3B1 or ALDH3A1

57. HMR_6749, EC 1.2.1.5
   3-methoxy-4-hydroxyphenylglycolaldehyde + H2O + NADP+ => H+ + NADPH + vanillylmandelate  (cytosol)
   Genes: ALDH3B1 or ALDH3A1

58. HMR_6750, EC 2.1.1.6
   noradrenaline + SAM => normetanephrine + SAH  (cytosol)
   Genes: COMT or LRRC51

59. HMR_6751, EC 1.4.3.4
   H2O + normetanephrine + O2 => 3-methoxy-4-hydroxyphenylglycolaldehyde + H2O2 + NH3  (cytosol)
   Genes: MAOB or MAOA

60. HMR_6752, EC 1.4.3.4
   H2O + noradrenaline + O2 => 3,4-dihydroxymandelaldehyde + H2O2 + NH3  (cytosol)
   Genes: MAOB or MAOA

61. HMR_6800, EC 2.4.1.17
   3,5,3,5-tetraiodo-L-thyronine-beta-D-glucuronoside + UDP <=> thyroxine + UDP-glucuronate  (cytosol)
   Genes: UGT2B10 or UGT2A3 or UGT2B7 or UGT1A1

62. L-Thyroxine Iodohydrolase (Reducing) (HMR_6854), EC 1.97.1.10
   iodide + NADP+ + triiodothyronine <=> NADPH + thyroxine  (cytosol)
   Genes: DIO1

63. HMR_6836, EC 2.4.1.17
   3,3,5-triiodo-L-thyronine-beta-D-glucuronoside + UDP <=> reverse triiodthyronine + UDP-glucuronate  (cytosol)
   Genes: UGT2B10 or UGT2A3 or UGT2B7 or UGT1A1

64. Thyroxine 5'-Deiodinase (HMR_6834), EC 1.97.1.10
   3,3-diiodo-L-thyronine + iodide + NADP+ <=> NADPH + reverse triiodthyronine  (cytosol)
   Genes: DIO1

65. HMR 6838 (HMR_6838), EC 2.8.2.-
   PAPS + reverse triiodthyronine => 3,5,3-triiodothyronine-4-sulfate + PAP  (cytosol)
   Genes: SULT1C2

66. Steryl-Sulfatase (HMR_6839), EC 3.1.6.2
   3,5,3-triiodothyronine-4-sulfate + H2O => reverse triiodthyronine + sulfate  (cytosol)
   Genes: STS

67. HMR_6815, EC 2.5.1.18
   5-S-glutathionyl-aminochrome reduced <=> dopaminochrome + GSH  (cytosol)
   Genes: MGST1 or GSTO2 or MGST2 or GSTZ1 or GSTM1 or GSTM3 or MGST3 or GSTO1 or GSTM4 or GSTA4 or GSTT1 or GSTK1 or GSTM2 or GSTA1 or GSTA2

68. HMR_6849, EC 1.97.1.10
   3,5-diiodo-L-thyronine + NADPH <=> 3-monoiodo-L-thyronine + iodide + NADP+  (endoplasmic reticulum)
   Genes: DIO1

69. HMR_6827, EC 1.97.1.10, 1.97.1.11
   3,3-diiodo-L-thyronine + iodide + NADP+ <=> NADPH + triiodothyronine  (endoplasmic reticulum)
   Genes: DIO1

70. HMR_6841, EC 1.97.1.10
   3,5-diiodo-L-thyronine + iodide + NADP+ <=> NADPH + triiodothyronine  (endoplasmic reticulum)
   Genes: DIO1

71. HMR_6855, EC 1.97.1.10
   iodide + NADP+ + triiodothyronine <=> NADPH + thyroxine  (endoplasmic reticulum)
   Genes: DIO1

72. HMR_6801, EC 2.4.1.17
   thyroxine + UDP-glucuronate => 3,5,3,5-tetraiodo-L-thyronine-beta-D-glucuronoside + UDP  (endoplasmic reticulum)
   Genes: UGT2B10 or UGT2A3 or UGT2B7 or UGT1A1

73. HMR_6835, EC 1.97.1.10
   3,3-diiodo-L-thyronine + iodide + NADP+ <=> NADPH + reverse triiodthyronine  (endoplasmic reticulum)
   Genes: DIO1

74. HMR_6837, EC 2.4.1.17
   reverse triiodthyronine + UDP-glucuronate => 3,3,5-triiodo-L-thyronine-beta-D-glucuronoside + UDP  (endoplasmic reticulum)
   Genes: UGT2B10 or UGT2A3 or UGT2B7 or UGT1A1

75. L-Phenylalanine:Oxygen Oxidoreductase (Decarboxylating) (HMR_7628), EC 1.11.1.7
   O2 + phenylalanine => 2-phenylacetamide + CO2 + H2O  (cytosol)
   Genes: PRDX6

76. 2-Phenylacetamide Amidohydrolase (HMR_7756), EC 3.5.1.4
   2-phenylacetamide + H2O => NH3 + phenylacetate  (cytosol)
   Genes: FAAH2

77. HMR_8539, EC 1.14.16.1
   O2 + phenylalanine + tetrahydrobiopterin => 4alpha-hydroxytetrahydrobiopterin + tyrosine  (cytosol)
   Genes: PAH

78. Thyroxine 5'-Deiodinase (HMR_6826), EC 1.97.1.10, 1.97.1.11
   3,3-diiodo-L-thyronine + iodide + NADP+ <=> NADPH + triiodothyronine  (cytosol)
   Genes: DIO1

79. HMR_6829, EC 2.8.2.-
   3,3-diiodo-L-thyronine + PAPS => 3,3-diiodo-L-thyronine-4-O-sulfate + PAP  (cytosol)
   Genes: NDST1 or CHST10 or HS6ST1 or CHST7 or HS2ST1 or CHST9 or GAL3ST2 or NDST2 or SULT1C2

80. HMR_6831, EC 3.1.6.2
   3,3-diiodo-L-thyronine-4-O-sulfate + H2O => 3,3-diiodo-L-thyronine + sulfate  (cytosol)
   Genes: STS

81. HMR 6844 (HMR_6844), EC 2.8.2.-
   3,5-diiodo-L-thyronine + PAPS => 3,5-diiodo-L-thyronine-4-O-sulfate + PAP  (cytosol)
   Genes: SULT1C2

82. HMR_6845, EC 3.1.6.2
   3,5-diiodo-L-thyronine-4-O-sulfate + H2O => 3,5-diiodo-L-thyronine + sulfate  (cytosol)
   Genes: STS

83. HMR 6850 (HMR_6850), EC 2.8.2.-
   3-monoiodo-L-thyronine + PAPS => 3-monoiodo-L-thyronine-4-O-sulfate + PAP  (cytosol)
   Genes: SULT1C2

84. HMR_6851, EC 3.1.6.2
   3-monoiodo-L-thyronine-4-O-sulfate + H2O => 3-monoiodo-L-thyronine + sulfate  (cytosol)
   Genes: STS

Genes: PAH, IDO1, TDO2, IDO2, AFMID, AADAT, KYAT3, KYAT1, KYNU, GCDH, DDC, MAOB, MAOA, ALDH3A2, ALDH2, ALDH1B1, ALDH9A1, ALDH7A1, COMT, LRRC51, ALDH3B1, ALDH3A1, ADHFE1, ADH6, ADH5, ADH4, AOC3, GOT1, GOT2, TAT, HPD, HGD, GSTZ1, FAH, UGT2B10, UGT2A3, UGT2B7, UGT1A1, PRDX6, MGST1, GSTO2, MGST2, GSTM1, GSTM3, MGST3, GSTO1, GSTM4, GSTA4, GSTT1, GSTK1, GSTM2, GSTA1, GSTA2, DIO1, NDST1, CHST10, HS6ST1, CHST7, HS2ST1, CHST9, GAL3ST2, NDST2, SULT1C2, STS, FAAH2